One subsystem of Generated from BioCyc Pathway/Genome Database (djinnome/ecol316435-wgscyc), a genome-scale metabolic model of an organism or community that the file does not name: 3 reactions.
The model file names no subsystems; reactions are grouped by the subsystem or pathway that their identifiers have in BiGG, VMH, KEGG or MetaCyc, so a group may be only a fragment of its pathway.

1. RXN-11707
   a stearoyl-[acp]: + NAD(P)H: + H+: H → octadecanal: C18H36O + NAD(P)+: + a holo-[acyl-carrier protein]:  (CCO-CYTOSOL)

2. acyl-[acyl-carrier-protein] synthetase  (n-C18:0)
   stearate: C18H35O2 + a holo-[acyl-carrier protein]: + ATP: C10H12N5O13P3 → a stearoyl-[acp]: + AMP: C10H12N5O7P + diphosphate: HO7P2  (CCO-CYTOSOL)

3. Octadecanal alkane-lyase
   octadecanal: C18H36O + oxygen: O2 + 2 NADPH: C21H26N7O17P3 + H+: H → heptadecane: C17H36 + formate: CHO2 + H2O: H2O + 2 NADP+: C21H25N7O17P3  (CCO-CYTOSOL)

Subsystem: heptadecane biosynthesis